bin93.mdl (vicru93/Community-scale-metabolic-modelling-in-AD): Pyrimidine metabolism
Organism: an organism or community that the file does not name
40 reactions and 47 genes.
The model file names no subsystems; reactions are grouped by the subsystem or pathway that their identifiers have in BiGG, VMH, KEGG or MetaCyc, so a group may be only a fragment of its pathway.

1. ATP:CMP phosphotransferase, EC 2.7.4.14, 2.7.4.25
   ATP + CMP + H+ ⇌ ADP + CDP  (cytosol)
   Genes: bin93.fa_assembly.RAST.CDS.1363_mRNA and bin93.fa_assembly.RAST.CDS.1363

2. 2'-Deoxycytidine diphosphate:oxidized-thioredoxin 2'-oxidoreductase, EC 1.17.4.1
   CDP + trdrd → H2O + dCDP + trdox  (cytosol)

3. ATP:dCMP phosphotransferase, EC 2.7.4.14, 2.7.4.25
   ATP + H+ + dCMP ⇌ ADP + dCDP  (cytosol)
   Genes: bin93.fa_assembly.RAST.CDS.1363_mRNA and bin93.fa_assembly.RAST.CDS.1363

4. dCTP:cytidine 5'-phosphotransferase, EC 2.7.1.48
   dCTP + Cytidine ⇌ CMP + H+ + dCDP  (cytosol)
   Genes: bin93.fa_assembly.RAST.CDS.255 and bin93.fa_assembly.RAST.CDS.255_mRNA

5. dCTP:uridine 5'-phosphotransferase, EC 2.7.1.48
   Uridine + dCTP ⇌ H+ + UMP + dCDP  (cytosol)
   Genes: bin93.fa_assembly.RAST.CDS.255 and bin93.fa_assembly.RAST.CDS.255_mRNA

6. dATP:uridine 5'-phosphotransferase, EC 2.7.1.48
   dATP + Uridine ⇌ H+ + UMP + dADP  (cytosol)
   Genes: bin93.fa_assembly.RAST.CDS.255 and bin93.fa_assembly.RAST.CDS.255_mRNA

7. Uridine 5'-monophosphate phosphohydrolase, EC 3.1.3.5
   H2O + UMP → Phosphate + Uridine  (cytosol)
   Genes: bin93.fa_assembly.RAST.CDS.818 and bin93.fa_assembly.RAST.CDS.818_mRNA

8. dTTP:uridine 5'-phosphotransferase, EC 2.7.1.48
   Uridine + TTP → H+ + UMP + dTDP  (cytosol)
   Genes: bin93.fa_assembly.RAST.CDS.255 and bin93.fa_assembly.RAST.CDS.255_mRNA

9. dGTP:uridine 5'-phosphotransferase, EC 2.7.1.48
   dGTP + Uridine ⇌ H+ + UMP + dGDP  (cytosol)
   Genes: bin93.fa_assembly.RAST.CDS.255 and bin93.fa_assembly.RAST.CDS.255_mRNA

10. ATP:UMP phosphotransferase, EC 2.7.4.14, 2.7.4.22, 2.7.4.4
   ATP + H+ + UMP ⇌ ADP + UDP  (cytosol)
   Genes: bin93.fa_assembly.RAST.CDS.1060

11. dUTP:uridine 5'-phosphotransferase, EC 2.7.1.48
   Uridine + dUTP ⇌ H+ + UMP + dUDP  (cytosol)
   Genes: bin93.fa_assembly.RAST.CDS.255 and bin93.fa_assembly.RAST.CDS.255_mRNA

12. dUTP:cytidine 5'-phosphotransferase, EC 2.7.1.48
   dUTP + Cytidine ⇌ CMP + H+ + dUDP  (cytosol)
   Genes: bin93.fa_assembly.RAST.CDS.255 and bin93.fa_assembly.RAST.CDS.255_mRNA

13. dGTP:cytidine 5'-phosphotransferase, EC 2.7.1.48
   dGTP + Cytidine ⇌ CMP + H+ + dGDP  (cytosol)
   Genes: bin93.fa_assembly.RAST.CDS.255 and bin93.fa_assembly.RAST.CDS.255_mRNA

14. ATP:dTDP phosphotransferase, EC 2.7.4.6
   ATP + dTDP → ADP + TTP  (cytosol)

15. dTTP:cytidine 5'-phosphotransferase, EC 2.7.1.48
   TTP + Cytidine → CMP + H+ + dTDP  (cytosol)
   Genes: bin93.fa_assembly.RAST.CDS.255 and bin93.fa_assembly.RAST.CDS.255_mRNA

16. UTP:uridine 5'-phosphotransferase, EC 2.7.1.48
   UTP + Uridine → UDP + H+ + UMP  (cytosol)
   Genes: bin93.fa_assembly.RAST.CDS.255 and bin93.fa_assembly.RAST.CDS.255_mRNA

17. dATP:cytidine 5'-phosphotransferase, EC 2.7.1.48
   dATP + Cytidine ⇌ CMP + H+ + dADP  (cytosol)
   Genes: bin93.fa_assembly.RAST.CDS.255 and bin93.fa_assembly.RAST.CDS.255_mRNA

18. 2'-Deoxycytidine 5'-monophosphate phosphohydrolase, EC 3.1.3.-, 3.1.3.5
   H2O + dCMP → Phosphate + Deoxycytidine  (cytosol)
   Genes: bin93.fa_assembly.RAST.CDS.818 and bin93.fa_assembly.RAST.CDS.818_mRNA

19. Deoxycytidine aminohydrolase, EC 3.5.4.5, 3.5.4.14
   H2O + H+ + Deoxycytidine → NH3 + Deoxyuridine  (cytosol)
   Genes: bin93.fa_assembly.RAST.CDS.1467 and bin93.fa_assembly.RAST.CDS.1467_mRNA

20. deoxyuridine:orthophosphate 2-deoxy-D-ribosyltransferase, EC 2.4.2.4, 2.4.2.1, 2.4.2.3, 2.4.2.23
   Phosphate + Deoxyuridine ⇌ Uracil + deoxyribose-1-phosphate  (cytosol)
   Genes: bin93.fa_assembly.RAST.CDS.1504_mRNA and bin93.fa_assembly.RAST.CDS.1893 and bin93.fa_assembly.RAST.CDS.1504 and bin93.fa_assembly.RAST.CDS.1893_mRNA

21. dCMP aminohydrolase, EC 3.5.4.12
   H2O + H+ + dCMP → NH3 + dUMP  (cytosol)
   Genes: bin93.fa_assembly.RAST.CDS.979_mRNA and bin93.fa_assembly.RAST.CDS.979

22. 2'-Deoxyuridine 5'-monophosphate phosphohydrolase, EC 3.1.3.5
   H2O + dUMP → Phosphate + Deoxyuridine  (cytosol)
   Genes: bin93.fa_assembly.RAST.CDS.818 and bin93.fa_assembly.RAST.CDS.818_mRNA

23. 5,10-Methylenetetrahydrofolate:dUMP C-methyltransferase, EC 2.1.1.45
   5-10-Methylenetetrahydrofolate + dUMP → dTMP + Dihydrofolate  (cytosol)
   Genes: bin93.fa_assembly.RAST.CDS.1358_mRNA and bin93.fa_assembly.RAST.CDS.1358

24. Thymidylate 5'-phosphohydrolase, EC 3.1.3.5, 3.1.3.35
   H2O + dTMP → Phosphate + Thymidine  (cytosol)
   Genes: bin93.fa_assembly.RAST.CDS.818 and bin93.fa_assembly.RAST.CDS.818_mRNA

25. ATP:dTMP phosphotransferase, EC 2.7.4.12, 2.7.4.9, 2.7.4.13
   ATP + H+ + dTMP → ADP + dTDP  (cytosol)

26. (S)-Dihydroorotate amidohydrolase, EC 3.5.2.3
   H2O + S-Dihydroorotate ⇌ H+ + N-Carbamoyl-L-aspartate  (cytosol)
   Genes: bin93.fa_assembly.RAST.CDS.605_mRNA and bin93.fa_assembly.RAST.CDS.605

27. Cytidine-5'-monophosphate phosphohydrolase, EC 3.1.3.5, 3.1.3.91
   H2O + CMP → Phosphate + Cytidine  (cytosol)
   Genes: bin93.fa_assembly.RAST.CDS.818 and bin93.fa_assembly.RAST.CDS.818_mRNA

28. Cytidine aminohydrolase, EC 3.5.4.5
   H2O + H+ + Cytidine → NH3 + Uridine  (cytosol)
   Genes: bin93.fa_assembly.RAST.CDS.1467 and bin93.fa_assembly.RAST.CDS.1467_mRNA

29. hydrogen-carbonate:L-glutamine amido-ligase (ADP-forming, carbamate-phosphorylating), EC 6.3.5.5
   H2O + 2 ATP + L-Glutamine + H2CO3 → 2 ADP + Phosphate + L-Glutamate + 2 H+ + Carbamoylphosphate  (cytosol)
   Genes: bin93.fa_assembly.RAST.CDS.1164_mRNA and bin93.fa_assembly.RAST.CDS.1165 and bin93.fa_assembly.RAST.CDS.1164 and bin93.fa_assembly.RAST.CDS.630 and bin93.fa_assembly.RAST.CDS.1165_mRNA and bin93.fa_assembly.RAST.CDS.630_mRNA

30. Carbamoyl-phosphate:L-aspartate carbamoyltransferase, EC 2.1.3.2
   L-Aspartate + Carbamoylphosphate → Phosphate + H+ + N-Carbamoyl-L-aspartate  (cytosol)
   Genes: (bin93.fa_assembly.RAST.CDS.1432 and bin93.fa_assembly.RAST.CDS.1432_mRNA) or (bin93.fa_assembly.RAST.CDS.1433 and bin93.fa_assembly.RAST.CDS.1433_mRNA)

31. (S)-dihydroorotate:NAD+ oxidoreductase, EC 1.3.3.2, 1.3.1.14
   NAD + S-Dihydroorotate ⇌ NADH + H+ + Orotate  (cytosol)
   Genes: (bin93.fa_assembly.RAST.CDS.1283_mRNA and bin93.fa_assembly.RAST.CDS.1283) or (bin93.fa_assembly.RAST.CDS.1282_mRNA and bin93.fa_assembly.RAST.CDS.1282)

32. Orotidine-5'-phosphate:diphosphate phospho-alpha-D-ribosyl-transferase, EC 2.4.2.10
   PRPP + Orotate → PPi + H+ + Orotidylic acid  (cytosol)
   Genes: bin93.fa_assembly.RAST.CDS.672_mRNA and bin93.fa_assembly.RAST.CDS.672

33. orotidine-5'-phosphate carboxy-lyase (UMP-forming), EC 4.1.1.23
   H+ + Orotidylic acid → CO2 + UMP  (cytosol)
   Genes: bin93.fa_assembly.RAST.CDS.1149_mRNA and bin93.fa_assembly.RAST.CDS.1149

34. dUTP nucleotidohydrolase, EC 3.6.1.19, 3.6.1.23
   H2O + dUTP → PPi + 2 H+ + dUMP  (cytosol)
   Genes: bin93.fa_assembly.RAST.CDS.960_mRNA and bin93.fa_assembly.RAST.CDS.960

35. NADPH:oxidized-thioredoxin oxidoreductase, EC 1.6.4.5, 1.8.1.9
   NADP + trdrd → NADPH + H+ + trdox  (cytosol)
   Genes: bin93.fa_assembly.RAST.CDS.379_mRNA and bin93.fa_assembly.RAST.CDS.379 and bin93.fa_assembly.RAST.CDS.492_mRNA and bin93.fa_assembly.RAST.CDS.492

36. ATP:UDP phosphotransferase, EC 2.7.4.6
   ATP + UDP → ADP + UTP  (cytosol)

37. Uridine triphosphate pyrophosphohydrolase, EC 3.6.1.8, 3.6.1.19
   H2O + UTP → PPi + 2 H+ + UMP  (cytosol)
   Genes: bin93.fa_assembly.RAST.CDS.1296 and bin93.fa_assembly.RAST.CDS.1296_mRNA

38. UTP:L-glutamine amido-ligase (ADP-forming), EC 6.3.4.2
   H2O + ATP + L-Glutamine + UTP → ADP + Phosphate + L-Glutamate + CTP + 2 H+  (cytosol)
   Genes: bin93.fa_assembly.RAST.CDS.1314 and bin93.fa_assembly.RAST.CDS.1314_mRNA

39. CTP diphosphohydrolase (diphosphate-forming), EC 3.6.1.-, 3.6.1.8, 3.6.1.65
   H2O + CTP → PPi + CMP + 2 H+  (cytosol)
   Genes: bin93.fa_assembly.RAST.CDS.1296 and bin93.fa_assembly.RAST.CDS.1296_mRNA

40. UTP:ammonia ligase(ADP-forming), EC 6.3.4.2
   ATP + NH3 + UTP → ADP + Phosphate + CTP + 2 H+  (cytosol)
   Genes: bin93.fa_assembly.RAST.CDS.1314 and bin93.fa_assembly.RAST.CDS.1314_mRNA

Genes: bin93.fa_assembly.RAST.CDS.1363_mRNA, bin93.fa_assembly.RAST.CDS.1363, bin93.fa_assembly.RAST.CDS.255, bin93.fa_assembly.RAST.CDS.255_mRNA, bin93.fa_assembly.RAST.CDS.818, bin93.fa_assembly.RAST.CDS.818_mRNA, bin93.fa_assembly.RAST.CDS.1149_mRNA, bin93.fa_assembly.RAST.CDS.1149, bin93.fa_assembly.RAST.CDS.979_mRNA, bin93.fa_assembly.RAST.CDS.979, bin93.fa_assembly.RAST.CDS.672_mRNA, bin93.fa_assembly.RAST.CDS.672, bin93.fa_assembly.RAST.CDS.605_mRNA, bin93.fa_assembly.RAST.CDS.605, bin93.fa_assembly.RAST.CDS.1296, bin93.fa_assembly.RAST.CDS.1296_mRNA, bin93.fa_assembly.RAST.CDS.1314, bin93.fa_assembly.RAST.CDS.1314_mRNA, bin93.fa_assembly.RAST.CDS.1432, bin93.fa_assembly.RAST.CDS.1432_mRNA, bin93.fa_assembly.RAST.CDS.1433, bin93.fa_assembly.RAST.CDS.1433_mRNA, bin93.fa_assembly.RAST.CDS.1164_mRNA, bin93.fa_assembly.RAST.CDS.1165, bin93.fa_assembly.RAST.CDS.1164, bin93.fa_assembly.RAST.CDS.630, bin93.fa_assembly.RAST.CDS.1165_mRNA, bin93.fa_assembly.RAST.CDS.630_mRNA, bin93.fa_assembly.RAST.CDS.1283_mRNA, bin93.fa_assembly.RAST.CDS.1283, bin93.fa_assembly.RAST.CDS.1282_mRNA, bin93.fa_assembly.RAST.CDS.1282, bin93.fa_assembly.RAST.CDS.1467, bin93.fa_assembly.RAST.CDS.1467_mRNA, bin93.fa_assembly.RAST.CDS.1060, bin93.fa_assembly.RAST.CDS.1504_mRNA, bin93.fa_assembly.RAST.CDS.1893, bin93.fa_assembly.RAST.CDS.1504, bin93.fa_assembly.RAST.CDS.1893_mRNA, bin93.fa_assembly.RAST.CDS.960_mRNA, bin93.fa_assembly.RAST.CDS.960, bin93.fa_assembly.RAST.CDS.379_mRNA, bin93.fa_assembly.RAST.CDS.379, bin93.fa_assembly.RAST.CDS.492_mRNA, bin93.fa_assembly.RAST.CDS.492, bin93.fa_assembly.RAST.CDS.1358_mRNA, bin93.fa_assembly.RAST.CDS.1358